Cardiolipin Biosynthesis CL(10:0/18:2(9Z,11Z)/a-21:0/i-24:0) (SMP0178821, PW180513)

Organism: Homo sapiens
Category: Metabolite Pathway / Metabolic

Summary
Cardiolipin (CL) is an important component of the inner mitochondrial membrane where it constitutes about 20% of the total lipid composition. It is essential for the optimal function of numerous enzymes that are involved in mitochondrial energy metabolism (Wikipedia). Cardiolipin biosynthesis occurs mainly in the mitochondria, but there also exists an alternative synthesis route for CDP-diacylglycerol that takes place in the endoplasmic reticulum. This second route may supplement this pathway. All membrane-localized enzymes are coloured dark green in the image. First, dihydroxyacetone phosphate (or glycerone phosphate) from glycolysis is used by the cytosolic enzyme glycerol-3-phosphate dehydrogenase [NAD(+)] to synthesize sn-glycerol 3-phosphate. Second, the mitochondrial outer membrane enzyme glycerol-3-phosphate acyltransferase esterifies an acyl-group to the sn-1 position of sn-glycerol 3-phosphate to form 1-acyl-sn-glycerol 3-phosphate (lysophosphatidic acid or LPA). Third, the enzyme 1-acyl-sn-glycerol-3-phosphate acyltransferase converts LPA into phosphatidic acid (PA or 1,2-diacyl-sn-glycerol 3-phosphate) by esterifying an acyl-group to the sn-2 position of the glycerol backbone. PA is then transferred to the inner mitochondrial membrane to continue cardiolipin synthesis. Fourth, magnesium-dependent phosphatidate cytidylyltransferase catalyzes the conversion of PA into CDP-diacylglycerol. Fifth, CDP-diacylglycerol--glycerol-3-phosphate 3-phosphatidyltransferase synthesizes phosphatidylglycerophosphate (PGP). Sixth, phosphatidylglycerophosphatase and protein-tyrosine phosphatase dephosphorylates PGP to form phosphatidylglycerol (PG). Last, cardiolipin synthase catalyzes the synthesis of cardiolipin by transferring a phosphatidyl group from a second CDP-diacylglycerol to PG. It requires a divalent metal cation cofactor.

Reactions among these elements
1. Dihydroxyacetone phosphate + NADH => Glycerol 3-phosphate + NAD; catalysed by Glycerol-3-phosphate dehydrogenase [NAD(+)], cytoplasmic (GPD1)
2. Decanoyl-CoA + Glycerol 3-phosphate => Coenzyme A + LysoPA(10:0/0:0); catalysed by Glycerol-3-phosphate acyltransferase (GPAM), glycerol-3-phosphate acyltransferase

Proteins
Glycerol-3-phosphate dehydrogenase [NAD(+)], cytoplasmic (GPD1, P21695); 1-Acyl-sn-glycerol-3-phosphate acyltransferase epsilon (AGPAT5, Q9NUQ2); Phosphatidate cytidylyltransferase 2 (CDS2, O95674); CDP-diacylglycerol--glycerol-3-phosphate 3-phosphatidyltransferase, mitochondrial (PGS1, Q32NB8); Phosphatidylglycerophosphatase and protein-tyrosine phosphatase 1 (PTPMT1, Q8WUK0); Cardiolipin synthase (CRLS1, Q9UJA2); Glycerol-3-phosphate acyltransferase

Genes in the diagram
GPAM

Metabolites
(9Z,11Z)-Octadecadienoyl-CoA; CDP-DG(a-21:0/i-24:0); Coenzyme A; Cytidine monophosphate; Cytidine triphosphate; Decanoyl-CoA; Dihydroxyacetone phosphate; Glycerol 3-phosphate; Hydrogen Ion; LysoPA(10:0/0:0); NAD; NADH; PG(16:0/16:0); Phosphate; Pyrophosphate; Water

References
PMID 16678169, PMID 21173190, PMID 22409430, PMID 18238778, PMID 16460752, PMID 24549054, PMID 7772607, PMID 14702039, PMID 17974005